Cardiolipin Biosynthesis CL(10:0/20:0/i-20:0/a-25:0) (SMP0600886)

Organism: Rattus norvegicus
Category: Metabolite Pathway / Metabolic
Propagated by homology from SMP0179025

Summary
Cardiolipin (CL) is an important component of the inner mitochondrial membrane where it constitutes about 20% of the total lipid composition. It is essential for the optimal function of numerous enzymes that are involved in mitochondrial energy metabolism (Wikipedia). Cardiolipin biosynthesis occurs mainly in the mitochondria, but there also exists an alternative synthesis route for CDP-diacylglycerol that takes place in the endoplasmic reticulum. This second route may supplement this pathway. All membrane-localized enzymes are coloured dark green in the image. First, dihydroxyacetone phosphate (or glycerone phosphate) from glycolysis is used by the cytosolic enzyme glycerol-3-phosphate dehydrogenase [NAD(+)] to synthesize sn-glycerol 3-phosphate. Second, the mitochondrial outer membrane enzyme glycerol-3-phosphate acyltransferase esterifies an acyl-group to the sn-1 position of sn-glycerol 3-phosphate to form 1-acyl-sn-glycerol 3-phosphate (lysophosphatidic acid or LPA). Third, the enzyme 1-acyl-sn-glycerol-3-phosphate acyltransferase converts LPA into phosphatidic acid (PA or 1,2-diacyl-sn-glycerol 3-phosphate) by esterifying an acyl-group to the sn-2 position of the glycerol backbone. PA is then transferred to the inner mitochondrial membrane to continue cardiolipin synthesis. Fourth, magnesium-dependent phosphatidate cytidylyltransferase catalyzes the conversion of PA into CDP-diacylglycerol. Fifth, CDP-diacylglycerol--glycerol-3-phosphate 3-phosphatidyltransferase synthesizes phosphatidylglycerophosphate (PGP). Sixth, phosphatidylglycerophosphatase and protein-tyrosine phosphatase dephosphorylates PGP to form phosphatidylglycerol (PG). Last, cardiolipin synthase catalyzes the synthesis of cardiolipin by transferring a phosphatidyl group from a second CDP-diacylglycerol to PG. It requires a divalent metal cation cofactor.

References
PMID 15057822, PMID 22673903, PMID 15489334, PMID 15632090